2-Oxocarboxylic acid metabolism - Sulfurovum lithotrophicum
KEGG pathway slh01210
Organism: Sulfurovum lithotrophicum (Prokaryotes > Bacteria > Campylobacterota > Sulfurovum)
Genes are placed on KEGG's reference pathway by orthology. The organism may not use every step.
Class: Pathway map

Valine/isoleucine biosynthesis, pyruvate => valine / 2-oxobutanoate => isoleucine (module M00019, complete in this genome)
(1) Pyruvate => (S)-2-Acetolactate. (S)-2-Acetolactate + CO2 <=> 2 Pyruvate (R00226, EC 2.2.1.6). Catalysed by acetolactate synthase I/II/III large subunit: YH65_02955; acetolactate synthase I/III small subunit: YH65_02960.
(2) (S)-2-Acetolactate <=> 3-Hydroxy-3-methyl-2-oxobutanoic acid (R05071, EC 1.1.1.86). Catalysed by ketol-acid reductoisomerase: YH65_09015.
(3) 3-Hydroxy-3-methyl-2-oxobutanoic acid => (R)-2,3-Dihydroxy-3-methylbutanoate. (R)-2,3-Dihydroxy-3-methylbutanoate + NADP+ <=> 3-Hydroxy-3-methyl-2-oxobutanoic acid + NADPH + H+ (R04440, EC 1.1.1.86). Catalysed by ketol-acid reductoisomerase: YH65_09015.
* Alternative to steps 2-3: (S)-2-Acetolactate => (R)-2,3-Dihydroxy-3-methylbutanoate. (R)-2,3-Dihydroxy-3-methylbutanoate + NADP+ <=> (S)-2-Acetolactate + NADPH + H+ (R04439, EC 1.1.1.86). Catalysed by ketol-acid reductoisomerase: YH65_09015.
(4) (R)-2,3-Dihydroxy-3-methylbutanoate => 3-Methyl-2-oxobutanoic acid. (R)-2,3-Dihydroxy-3-methylbutanoate <=> 3-Methyl-2-oxobutanoic acid + H2O (R04441, EC 4.2.1.9). Catalysed by dihydroxy-acid dehydratase: YH65_10995.
(5) 3-Methyl-2-oxobutanoic acid <=> L-Valine. L-Valine + 2-Oxoglutarate <=> 3-Methyl-2-oxobutanoic acid + L-Glutamate (R01214, EC 2.6.1.42). Catalysed by branched-chain amino acid aminotransferase: YH65_09835.
(6) New starting compound: 2-Oxobutanoate => (S)-2-Aceto-2-hydroxybutanoate. Pyruvate + 2-Oxobutanoate <=> (S)-2-Aceto-2-hydroxybutanoate + CO2 (R08648, EC 2.2.1.6). Catalysed by acetolactate synthase I/II/III large subunit: YH65_02955; acetolactate synthase I/III small subunit: YH65_02960.
(7) (S)-2-Aceto-2-hydroxybutanoate <=> (R)-3-Hydroxy-3-methyl-2-oxopentanoate (R05069, EC 1.1.1.86). Catalysed by ketol-acid reductoisomerase: YH65_09015.
(8) (R)-3-Hydroxy-3-methyl-2-oxopentanoate => (R)-2,3-Dihydroxy-3-methylpentanoate. (R)-2,3-Dihydroxy-3-methylpentanoate + NADP+ <=> (R)-3-Hydroxy-3-methyl-2-oxopentanoate + NADPH + H+ (R05068, EC 1.1.1.86). Catalysed by ketol-acid reductoisomerase: YH65_09015.
(9) (R)-2,3-Dihydroxy-3-methylpentanoate => (S)-3-Methyl-2-oxopentanoic acid. (R)-2,3-Dihydroxy-3-methylpentanoate <=> (S)-3-Methyl-2-oxopentanoic acid + H2O (R05070, EC 4.2.1.9). Catalysed by dihydroxy-acid dehydratase: YH65_10995.
(10) (S)-3-Methyl-2-oxopentanoic acid <=> L-Isoleucine. L-Isoleucine + 2-Oxoglutarate <=> (S)-3-Methyl-2-oxopentanoic acid + L-Glutamate (R02199, EC 2.6.1.42). Catalysed by branched-chain amino acid aminotransferase: YH65_09835.

Citrate cycle, first carbon oxidation, oxaloacetate => 2-oxoglutarate (module M00010, complete in this genome)
(1) Oxaloacetate + Acetyl-CoA => Citrate. Citrate + CoA <=> Acetyl-CoA + H2O + Oxaloacetate (R00351, EC 2.3.3.1). Catalysed by citrate synthase: YH65_10890.
(2) Citrate => Isocitrate. Citrate <=> cis-Aconitate + H2O (R01325, EC 4.2.1.3). Catalysed by aconitate hydratase 2 / 2-methylisocitrate dehydratase: YH65_04080. Then: Isocitrate <=> cis-Aconitate + H2O (R01900, EC 4.2.1.3). Catalysed by aconitate hydratase 2 / 2-methylisocitrate dehydratase: YH65_04080. Alternatively: Citrate <=> Isocitrate (R01324, EC 4.2.1.3). Catalysed by aconitate hydratase 2 / 2-methylisocitrate dehydratase: YH65_04080.
(3) Isocitrate => 2-Oxoglutarate. Isocitrate + NADP+ <=> Oxalosuccinate + NADPH + H+ (R01899, EC 1.1.1.42). Catalysed by isocitrate dehydrogenase: YH65_08295. Then: Oxalosuccinate <=> 2-Oxoglutarate + CO2 (R00268, EC 1.1.1.42). Catalysed by isocitrate dehydrogenase: YH65_08295. Alternatively: Isocitrate + NADP+ <=> 2-Oxoglutarate + CO2 + NADPH + H+ (R00267, EC 1.1.1.42). Catalysed by isocitrate dehydrogenase: YH65_08295.

Ornithine biosynthesis, glutamate => ornithine (module M00028, complete in this genome)
(1) L-Glutamate => N-Acetyl-L-glutamate. Acetyl-CoA + L-Glutamate <=> CoA + N-Acetyl-L-glutamate (R00259, EC 2.3.1.1). Catalysed by amino-acid N-acetyltransferase: YH65_04705; glutamate N-acetyltransferase / amino-acid N-acetyltransferase: YH65_00850.
(2) N-Acetyl-L-glutamate => N-Acetyl-L-glutamate 5-phosphate. ATP + N-Acetyl-L-glutamate <=> ADP + N-Acetyl-L-glutamate 5-phosphate (R02649, EC 2.7.2.8). Catalysed by acetylglutamate kinase: YH65_03685.
(3) N-Acetyl-L-glutamate 5-phosphate => N-Acetyl-L-glutamate 5-semialdehyde. N-Acetyl-L-glutamate 5-semialdehyde + Orthophosphate + NADP+ <=> N-Acetyl-L-glutamate 5-phosphate + NADPH + H+ (R03443, EC 1.2.1.38). Catalysed by N-acetyl-gamma-glutamyl-phosphate reductase: YH65_06530.
(4) N-Acetyl-L-glutamate 5-semialdehyde => N-Acetylornithine. N-Acetylornithine + 2-Oxoglutarate <=> N-Acetyl-L-glutamate 5-semialdehyde + L-Glutamate (R02283, EC 2.6.1.11). Catalysed by acetylornithine/N-succinyldiaminopimelate aminotransferase: YH65_08110.
(5) N-Acetylornithine => L-Ornithine. N-Acetylornithine + L-Glutamate <=> L-Ornithine + N-Acetyl-L-glutamate (R02282, EC 2.3.1.35). Catalysed by glutamate N-acetyltransferase / amino-acid N-acetyltransferase: YH65_00850.

Leucine biosynthesis, 2-oxoisovalerate => 2-oxoisocaproate (module M00432, complete in this genome)
(1) 3-Methyl-2-oxobutanoic acid + Acetyl-CoA => alpha-Isopropylmalate. alpha-Isopropylmalate + CoA <=> Acetyl-CoA + 3-Methyl-2-oxobutanoic acid + H2O (R01213, EC 2.3.3.13). Catalysed by 2-isopropylmalate synthase: YH65_02200.
(2) alpha-Isopropylmalate => (2R,3S)-3-Isopropylmalate. alpha-Isopropylmalate <=> 2-Isopropylmaleate + H2O (R03968, EC 4.2.1.33). Catalysed by 3-isopropylmalate/(R)-2-methylmalate dehydratase large subunit: YH65_01290; 3-isopropylmalate/(R)-2-methylmalate dehydratase small subunit: YH65_03435. Then: (2R,3S)-3-Isopropylmalate <=> 2-Isopropylmaleate + H2O (R04001, EC 4.2.1.33). Catalysed by 3-isopropylmalate/(R)-2-methylmalate dehydratase large subunit: YH65_01290; 3-isopropylmalate/(R)-2-methylmalate dehydratase small subunit: YH65_03435.
(3) (2R,3S)-3-Isopropylmalate => 4-Methyl-2-oxopentanoate. (2R,3S)-3-Isopropylmalate + NAD+ <=> (2S)-2-Isopropyl-3-oxosuccinate + NADH + H+ (R04426, EC 1.1.1.85). Catalysed by 3-isopropylmalate dehydrogenase: YH65_03440. Then: 4-Methyl-2-oxopentanoate + CO2 <=> (2S)-2-Isopropyl-3-oxosuccinate (R01652). Non-enzymatic.

Pyruvate oxidation, pyruvate => acetyl-CoA (module M00307, complete in this genome)
(1) Pyruvate + Thiamin diphosphate => 2-(alpha-Hydroxyethyl)thiamine diphosphate. Pyruvate + Thiamin diphosphate <=> 2-(alpha-Hydroxyethyl)thiamine diphosphate + CO2 (R00014, EC 1.2.4.1, 2.2.1.6). Catalysed by pyruvate dehydrogenase E1 component subunit alpha: YH65_06785; pyruvate dehydrogenase E1 component subunit beta: YH65_06775; acetolactate synthase I/II/III large subunit: YH65_02955; acetolactate synthase I/III small subunit: YH65_02960.
(2) 2-(alpha-Hydroxyethyl)thiamine diphosphate + Enzyme N6-(lipoyl)lysine <=> [Dihydrolipoyllysine-residue acetyltransferase] S-acetyldihydrolipoyllysine + Thiamin diphosphate (R03270, EC 1.2.4.1). Catalysed by pyruvate dehydrogenase E1 component subunit alpha: YH65_06785; pyruvate dehydrogenase E1 component subunit beta: YH65_06775.
(3) [Dihydrolipoyllysine-residue acetyltransferase] S-acetyldihydrolipoyllysine => Acetyl-CoA + Enzyme N6-(dihydrolipoyl)lysine. Acetyl-CoA + Enzyme N6-(dihydrolipoyl)lysine <=> CoA + [Dihydrolipoyllysine-residue acetyltransferase] S-acetyldihydrolipoyllysine (R02569, EC 2.3.1.12). Catalysed by pyruvate dehydrogenase E2 component (dihydrolipoyllysine-residue acetyltransferase): YH65_05860, YH65_06795.
* Alternative to steps 1-3: Pyruvate => Acetyl-CoA. Pyruvate + CoA + NAD+ <=> Acetyl-CoA + CO2 + NADH + H+ (R00209, EC 1.2.1.104). Catalysed by pyruvate dehydrogenase E1 component subunit alpha: YH65_06785; pyruvate dehydrogenase E1 component subunit beta: YH65_06775; dihydrolipoyl dehydrogenase: YH65_05855; pyruvate dehydrogenase E2 component (dihydrolipoyllysine-residue acetyltransferase): YH65_05860, YH65_06795. Alternatively: 2 Reduced ferredoxin + Acetyl-CoA + CO2 + 2 H+ <=> 2 Oxidized ferredoxin + Pyruvate + CoA (R01196, EC 1.2.7.1, 1.2.7.11). Catalysed by pyruvate ferredoxin oxidoreductase alpha subunit: YH65_10060; pyruvate ferredoxin oxidoreductase beta subunit: YH65_10055; pyruvate ferredoxin oxidoreductase delta subunit: porD (YH65_10065); pyruvate ferredoxin oxidoreductase gamma subunit: porC (YH65_10070); 2-oxoglutarate/2-oxoacid ferredoxin oxidoreductase subunit alpha: YH65_08250; 2-oxoglutarate/2-oxoacid ferredoxin oxidoreductase subunit beta: YH65_08245. Alternatively: Pyruvate + CoA + Oxidized flavodoxin <=> Acetyl-CoA + CO2 + Reduced flavodoxin (R10866, EC 1.2.8.1). Catalysed by pyruvate synthase (flavodoxin) subunit A: YH65_10060; pyruvate synthase (flavodoxin) subunit B: YH65_10055; pyruvate synthase (flavodoxin) subunit C: porC; pyruvate synthase (flavodoxin) subunit D: porD.
(4) Enzyme N6-(dihydrolipoyl)lysine => Enzyme N6-(lipoyl)lysine. Enzyme N6-(dihydrolipoyl)lysine + NAD+ <=> Enzyme N6-(lipoyl)lysine + NADH + H+ (R07618, EC 1.8.1.4). Catalysed by dihydrolipoyl dehydrogenase: YH65_05855.

Isoleucine biosynthesis, pyruvate => 2-oxobutanoate (module M00535, partly present)
(1) Pyruvate => (R)-2-Methylmalate. Reaction R07399. No gene is listed for this step.
(2) (R)-2-Methylmalate => 2-Methylmaleate. (R)-2-Methylmalate <=> 2-Methylmaleate + H2O (R03896, EC 4.2.1.35). Catalysed by 3-isopropylmalate/(R)-2-methylmalate dehydratase large subunit: YH65_01290; 3-isopropylmalate/(R)-2-methylmalate dehydratase small subunit: YH65_03435.
(3) 2-Methylmaleate => D-erythro-3-Methylmalate. 2-Methylmaleate + H2O <=> D-erythro-3-Methylmalate (R03898, EC 4.2.1.35). Catalysed by 3-isopropylmalate/(R)-2-methylmalate dehydratase large subunit: YH65_01290; 3-isopropylmalate/(R)-2-methylmalate dehydratase small subunit: YH65_03435.
(4) D-erythro-3-Methylmalate => 2-Oxobutanoate. 2-Oxobutanoate + CO2 + NADH + H+ <=> D-erythro-3-Methylmalate + NAD+ (R00994, EC 1.1.1.85). Catalysed by 3-isopropylmalate dehydrogenase: YH65_03440.

Further reactions
* L-Aspartate => 4-Phospho-L-aspartate. ATP + L-Aspartate <=> ADP + 4-Phospho-L-aspartate (R00480, EC 2.7.2.4). Catalysed by aspartate kinase: YH65_08940.
* 4-Phospho-L-aspartate => L-Aspartate 4-semialdehyde. L-Aspartate 4-semialdehyde + Orthophosphate + NADP+ <=> 4-Phospho-L-aspartate + NADPH + H+ (R02291, EC 1.2.1.11). Catalysed by aspartate-semialdehyde dehydrogenase: YH65_03755.
* Links 2-Oxoglutarate + L-Phenylalanine and L-Glutamate + Phenylpyruvate. L-Phenylalanine + 2-Oxoglutarate <=> Phenylpyruvate + L-Glutamate (R00694, EC 2.6.1.1). Catalysed by aspartate aminotransferase: YH65_06955.
* Links 2-Oxoglutarate + L-Tyrosine and L-Glutamate + 3-(4-Hydroxyphenyl)pyruvate. L-Tyrosine + 2-Oxoglutarate <=> 3-(4-Hydroxyphenyl)pyruvate + L-Glutamate (R00734, EC 2.6.1.1). Catalysed by aspartate aminotransferase: YH65_06955.
* 2-Oxoglutarate => Succinyl-CoA. 2 Reduced ferredoxin + Succinyl-CoA + CO2 + 2 H+ <=> 2 Oxidized ferredoxin + 2-Oxoglutarate + CoA (R01197, EC 1.2.7.11, 1.2.7.3). Catalysed by 2-oxoglutarate/2-oxoacid ferredoxin oxidoreductase subunit alpha: YH65_08250; 2-oxoglutarate/2-oxoacid ferredoxin oxidoreductase subunit beta: YH65_08245; 2-oxoglutarate ferredoxin oxidoreductase subunit delta: oorD (YH65_08255); 2-oxoglutarate ferredoxin oxidoreductase subunit gamma: oorC (YH65_08240).
* 2-Oxoglutarate => Succinyl-CoA. 2-Oxoglutarate + CoA + NAD+ <=> Succinyl-CoA + CO2 + NADH + H+ (R08549, EC 1.2.1.105). Catalysed by dihydrolipoyl dehydrogenase: YH65_05855.
* 2-Oxoadipate => Glutaryl-CoA. 2-Oxoadipate + CoA + NAD+ <=> Glutaryl-CoA + CO2 + NADH + H+ (R01933, EC 1.2.1.-). Catalysed by dihydrolipoyl dehydrogenase: YH65_05855.
* 3-Methyl-2-oxobutanoic acid => 2-Methylpropanoyl-CoA. 3-Methyl-2-oxobutanoic acid + CoA + NAD+ <=> 2-Methylpropanoyl-CoA + CO2 + NADH + H+ (R01210, EC 1.2.1.25). Catalysed by dihydrolipoyl dehydrogenase: YH65_05855.
* 2-Oxobutanoate => Propanoyl-CoA. 2 Oxidized ferredoxin + 2-Oxobutanoate + CoA <=> 2 Reduced ferredoxin + Propanoyl-CoA + CO2 + 2 H+ (R01199, EC 1.2.7.1). Catalysed by pyruvate ferredoxin oxidoreductase alpha subunit: YH65_10060; pyruvate ferredoxin oxidoreductase beta subunit: YH65_10055; pyruvate ferredoxin oxidoreductase delta subunit: porD; pyruvate ferredoxin oxidoreductase gamma subunit: porC.
* 2-Oxobutanoate <=> (S)-2-Aminobutanoate. (S)-2-Aminobutanoate + 2-Oxoglutarate <=> 2-Oxobutanoate + L-Glutamate (R10991, EC 2.6.1.42). Catalysed by branched-chain amino acid aminotransferase: YH65_09835.
* (S)-3-Methyl-2-oxopentanoic acid => (S)-2-Methylbutanoyl-CoA. (S)-3-Methyl-2-oxopentanoic acid + CoA + NAD+ <=> (S)-2-Methylbutanoyl-CoA + CO2 + NADH + H+ (R03171, EC 1.2.1.25). Catalysed by dihydrolipoyl dehydrogenase: YH65_05855.
* Oxaloacetate <=> L-Aspartate. L-Aspartate + 2-Oxoglutarate <=> Oxaloacetate + L-Glutamate (R00355, EC 2.6.1.1). Catalysed by aspartate aminotransferase: YH65_06955.
* alpha-Isopropylmalate => (2R,3S)-3-Isopropylmalate. (2R,3S)-3-Isopropylmalate <=> alpha-Isopropylmalate (R10170, EC 4.2.1.33). Catalysed by 3-isopropylmalate/(R)-2-methylmalate dehydratase large subunit: YH65_01290; 3-isopropylmalate/(R)-2-methylmalate dehydratase small subunit: YH65_03435.
* (2R,3S)-3-Isopropylmalate => 4-Methyl-2-oxopentanoate. (2R,3S)-3-Isopropylmalate + NAD+ <=> 4-Methyl-2-oxopentanoate + CO2 + NADH + H+ (R10052, EC 1.1.1.85). Catalysed by 3-isopropylmalate dehydrogenase: YH65_03440.
* 4-Methyl-2-oxopentanoate <=> L-Leucine. L-Leucine + 2-Oxoglutarate <=> 4-Methyl-2-oxopentanoate + L-Glutamate (R01090, EC 2.6.1.42). Catalysed by branched-chain amino acid aminotransferase: YH65_09835.
* 4-Methyl-2-oxopentanoate => 3-Methylbutanoyl-CoA. 4-Methyl-2-oxopentanoate + CoA + NAD+ <=> 3-Methylbutanoyl-CoA + CO2 + NADH + H+ (R01651, EC 1.2.1.25). Catalysed by dihydrolipoyl dehydrogenase: YH65_05855.
* 2-(2'-Methylthio)ethylmalic acid <=> 3-(2'-Methylthio)ethylmalic acid (R08620, EC 4.2.1.170). Catalysed by 3-isopropylmalate/(R)-2-methylmalate dehydratase large subunit: YH65_01290.
* Links 2-Oxo-5-methylthiopentanoic acid and Homomethionine. 2-Oxo-5-methylthiopentanoic acid + L-Amino acid <=> Homomethionine + 2-Oxo acid (R08622, EC 2.6.1.-). Catalysed by branched-chain amino acid aminotransferase: YH65_09835.
* 2-(3'-Methylthio)propylmalic acid <=> 3-(3'-Methylthio)propylmalic acid (R08624, EC 4.2.1.170). Catalysed by 3-isopropylmalate/(R)-2-methylmalate dehydratase large subunit: YH65_01290.
* Links 2-Oxo-6-methylthiohexanoic acid and Dihomomethionine. 2-Oxo-6-methylthiohexanoic acid + L-Amino acid <=> Dihomomethionine + 2-Oxo acid (R08626, EC 2.6.1.-). Catalysed by branched-chain amino acid aminotransferase: YH65_09835.
* 2-(4'-Methylthio)butylmalic acid <=> 3-(4'-Methylthio)butylmalic acid (R08628, EC 4.2.1.170). Catalysed by 3-isopropylmalate/(R)-2-methylmalate dehydratase large subunit: YH65_01290.
* 2-(5'-Methylthio)pentylmalic acid <=> 3-(5'-Methylthio)pentylmalic acid (R08634, EC 4.2.1.170). Catalysed by 3-isopropylmalate/(R)-2-methylmalate dehydratase large subunit: YH65_01290.
* 2-(6'-Methylthio)hexylmalic acid <=> 3-(6'-Methylthio)hexylmalic acid (R08641, EC 4.2.1.170). Catalysed by 3-isopropylmalate/(R)-2-methylmalate dehydratase large subunit: YH65_01290.
* 2-(7'-Methylthio)heptylmalic acid <=> 3-(7'-Methylthio)heptylmalic acid (R08645, EC 4.2.1.170). Catalysed by 3-isopropylmalate/(R)-2-methylmalate dehydratase large subunit: YH65_01290.

Modules complete in this genome
* Valine/isoleucine biosynthesis, pyruvate => valine / 2-oxobutanoate => isoleucine (M00019)
* Ornithine biosynthesis, glutamate => ornithine (M00028)
* Citrate cycle, first carbon oxidation, oxaloacetate => 2-oxoglutarate (M00010)
* Citrate cycle, second carbon oxidation, 2-oxoglutarate => oxaloacetate (M00011)
* Leucine biosynthesis, 2-oxoisovalerate => 2-oxoisocaproate (M00432)
* Pyruvate oxidation, pyruvate => acetyl-CoA (M00307)
